One subsystem of Path2Models BMID000000141920, a genome-scale metabolic model of Salmonella typhimurium (strain 14028s / SGSC 2262): 3 reactions and 8 genes.
The model assigns no subsystems; reactions are grouped by the KEGG pathway of their KEGG reaction, so a group may be only a fragment of its pathway. Arrows are two-way because the pipeline did not curate directions.

- chorismate(2-) ⇌ isochorismate(2-) in the intracellular. chorismate hydroxymutase (EC 5.4.4.2, 5.4.99.6), encoded by STM14_0693 or STM14_2848 or MetaCyc_GH9O_669_MONOMER or MetaCyc_GH9O_2961_MONOMER. KEGG R01717.
- H2O + isochorismate(2-) ⇌ 2,3-dihydroxy-2,3-dihydrobenzoate + pyruvate in the intracellular. Isochorismate pyruvate-hydrolase (EC 3.3.2.1), encoded by STM14_0695 or MetaCyc_GH9O_2959_MONOMER. KEGG R03037.
- H(+) + NADH(2-) + 2,3-dihydroxybenzoate ⇌ 2,3-dihydroxy-2,3-dihydrobenzoate + NAD(+) in the intracellular. 2,3-dihydro-2,3-dihydroxybenzoate:NAD+ oxidoreductase (EC 1.3.1.28), encoded by STM14_0696 or MetaCyc_GH9O_2958_MONOMER. KEGG R01505.

Subsystem: Biosynthesis of siderophore group nonribosomal peptides